One subsystem of Lactobacillus paracasei strain L9 (Tjmoutinho/Lactobacillus), a genome-scale metabolic model of Lacticaseibacillus paracasei: 7 reactions and 6 genes.
The model file names no subsystems; reactions are grouped by the subsystem or pathway that their identifiers have in BiGG, VMH, KEGG or MetaCyc, so a group may be only a fragment of its pathway.

1. L-Tyrosine:2-oxoglutarate aminotransferase, EC 2.6.1.1, 2.6.1.5, 2.6.1.57
   2-Oxoglutarate + L-Tyrosine ⇌ L-Glutamate + p-hydroxyphenylpyruvate  (cytosol)
   Genes: (1597_._20_._peg_._1685 or 1597_._20_._peg_._315) or (1597_._20_._peg_._2316 or 1597_._20_._peg_._932) or (1597_._20_._peg_._1622 or 1597_._20_._peg_._1634)

2. S-adenosyl-L-methionine:3-(all-trans-octaprenyl)benzene-1,2-diol 2-O-methyltransferase, EC 2.1.1.222
   S-Adenosyl-L-methionine + 2-Octaprenyl-6-hydroxyphenol → S-Adenosyl-homocysteine + H+ + 2-Octaprenyl-6-methoxyphenol  (cytosol)

3. all-trans-octaprenyl-diphosphate:4-hydroxybenzoate 3-octaprenyltransferase, EC 2.5.1.-, 2.5.1.39
   4-Hydroxybenzoate + Farnesylfarnesylgeraniol → PPi + H+ + 3-Octaprenyl-4-hydroxybenzoate  (cytosol)

4. 3-octaprenyl-4-hydroxybenzoate carboxy-lyase, EC 4.1.1.-
   H+ + 3-Octaprenyl-4-hydroxybenzoate → CO2 + 2-Octaprenylphenol  (cytosol)

5. rxn03397_c, EC 2.1.1.201
   S-Adenosyl-L-methionine + 2-Octaprenyl-6-methoxy-1,4-benzoquinone → S-Adenosyl-homocysteine + H+ + 2-Octaprenyl-3-methyl-6-methoxy-1,4-benzoquinone  (cytosol)

6. 2-Octaprenyl-3-methyl-6-methoxy-1,4-benzoquinone ,NADPH2:oxygen oxidoreductase, EC 1.14.13.-
   NADPH + O2 + H+ + 2-Octaprenyl-3-methyl-6-methoxy-1,4-benzoquinone → H2O + NADP + 2-Octaprenyl-3-methyl-5-hydroxy-6-methoxy-1,4-benzoquinone  (cytosol)

7. 3-demethylubiquinone-9 3-o-methyltransferase, EC 2.1.1.64
   S-Adenosyl-L-methionine + 2-Octaprenyl-3-methyl-5-hydroxy-6-methoxy-1,4-benzoquinone → S-Adenosyl-homocysteine + H+ + Ubiquinone-8  (cytosol)

Genes: 1597_._20_._peg_._1685, 1597_._20_._peg_._315, 1597_._20_._peg_._2316, 1597_._20_._peg_._932, 1597_._20_._peg_._1622, 1597_._20_._peg_._1634

Subsystem: Ubiquinone and other terpenoid-quinone biosynthesis